Pyruvate metabolism in an organism or community that the file does not name
Subsystem of SRR9274755.asm1 (Gibbons-Lab/2021_microbiome_course_data), a genome-scale metabolic model of an organism or community that the file does not name. It holds 17 reactions and 24 genes.
The model file names no subsystems; reactions are grouped by the subsystem or pathway that their identifiers have in BiGG, VMH, KEGG or MetaCyc, so a group may be only a fragment of its pathway.

1. AADb
   Acetate + ATP ⇌ Acetyl-adenylate + Diphosphate  (cytosol)
   Genes: k141_117_2

2. AADa
   Acetyl-adenylate + CoA ⇌ Acetyl-CoA + AMP  (cytosol)
   Genes: k141_117_2

3. Acetaldehyde dehydrogenase (acetylating) (ACALD), EC 1.2.1.10
   Acetaldehyde + CoA + NAD+ ⇌ Acetyl-CoA + H+ + NADH  (cytosol)
   Genes: k141_122_67 or k141_42_4 or k141_79_163

4. Phosphotransacetylase (PTAr), EC 2.3.1.8
   Acetyl-CoA + Phosphate ⇌ Acetyl phosphate + CoA  (cytosol)
   Genes: k141_109_8 or k141_3_16 or k141_79_78

5. Acetate kinase (ACKr), EC 2.7.2.1, 2.7.2.15
   Acetate + ATP ⇌ Acetyl phosphate + ADP  (cytosol)
   Genes: k141_109_7 or k141_38_70

6. Succinyl-CoA:acetate CoA transferase (SUCOAACTr), EC 2.8.3.18
   Acetate + Succinyl-CoA ⇌ Acetyl-CoA + Succinate  (cytosol)
   Genes: k141_45_84

7. Acetyl-CoA synthetase (ACS), EC 6.2.1.1
   Acetate + ATP + CoA → Acetyl-CoA + AMP + Diphosphate  (cytosol)
   Genes: k141_117_2

8. Aldose reductase (acetol) (ALR3)
   Acetol cytosol + H+ + NADPH → (S)-Propane-1,2-diol + NADP+  (cytosol)
   Genes: k141_122_67

9. D-lactate dehydrogenase (LDH_D), EC 1.1.1.28
   D-Lactate + NAD+ ⇌ H+ + NADH + Pyruvate  (cytosol)
   Genes: k141_92_26

10. D3AIBT
   D-3-Amino-isobutanoate + Pyruvate ⇌ 2-Methyl-3-oxopropanoate + L-Alanine  (cytosol)

11. Pyruvate formate lyase (PFL), EC 2.3.1.54
   CoA + Pyruvate → Acetyl-CoA + Formate  (cytosol)
   Genes: k141_38_116 or k141_62_18 or (k141_38_115 and k141_38_116) or (k141_62_18 and k141_62_19)

12. Pyruvate flavodoxin oxidoreductase (PFOR), EC 1.2.7.-, 1.2.7.1
   CoA + Flavodoxin (oxidized) - obsolete + H+ + Pyruvate → Acetyl-CoA + CO2 + Flavodoxin (reduced) - obsolete  (cytosol)
   Genes: k141_102_11 and k141_93_28

13. Sodium transport out via ABC system (NAabcO), EC 3.6.3.15, 3.6.3.7
   ATP [cytosol] + H2O [cytosol] + Sodium [cytosol] → ADP [cytosol] + H+ [cytosol] + Sodium [extracellular space] + Phosphate [cytosol]
   Genes: k141_81_41 or (k141_125_11 and k141_125_12)

14. Oxaloacetate decarboxylase (OAADC), EC 1.1.1.38, 1.1.1.40, 4.1.1.3
   H+ + Oxaloacetate → CO2 + Pyruvate  (cytosol)
   Genes: k141_3_16 or k141_92_15 or (k141_29_124 and k141_92_15)

15. Oxaloacetate decarboxylase sodium pump (OAADCS)
   H+ [cytosol] + 2 Sodium [cytosol] + Oxaloacetate [cytosol] → CO2 [cytosol] + 2 Sodium [periplasm] + Pyruvate [cytosol]
   Genes: k141_35_28 and k141_92_15

16. Alcohol dehydrogenase  reverse rxn  acetaldehyde   ethanol (ALCD2ir), EC 1.1.1.1, 1.1.1.71
   Acetaldehyde + H+ + NADH ⇌ Ethanol + NAD+  (cytosol)
   Genes: k141_61_2

17. Alcohol dehydrogenase (ethanol) (ALCD2x), EC 1.1.1.1, 1.1.1.71
   Ethanol + NAD+ ⇌ Acetaldehyde + H+ + NADH  (cytosol)
   Genes: k141_122_67 or k141_42_4 or k141_79_163